One subsystem of Generated by homology with MetaCyc database (JunGeng/Microbiota-D3), a genome-scale metabolic model of Parasutterella excrementihominis YIT 11859: 4 reactions and 5 genes.

1. uroporphyrinogen-III decarboxylase;uroporphyrinogen decarboxylase;uroporphyrinogen III decarboxylase, EC 4.1.1.37
   4 H+ + uroporphyrinogen-III → 4 CO2 + coproporphyrinogen III  (system)
   Genes: hemE [WP_008810366.1]
   Rhea 19866; KEGG R03197

2. coproporphyrinogen dehydrogenase;coproporphyrinogen III dehydrogenase, EC 1.3.98.3
   coproporphyrinogen III + 2 S-Adenosyl-L-methionine → 2 CO2 + 2 5'-deoxyadenosine + 2 L-methionine + protoporphyrinogen IX  (system)
   Genes: hemN [WP_008864832.1] or hemW [WP_050789266.1]
   Rhea 15426; KEGG R06895

3. protoporphyrinogen dehydrogenase, EC 1.3.5.3
   3 Menaquinones + protoporphyrinogen IX → 3 MQH2 + protoporphyrin IX  (system)
   Genes: hemG [WP_008864519.1]
   Rhea 27409

4. protoporphyrin ferrochelatase;deferrochelatase, EC 4.99.1.1
   ferroheme b + 2 H+ ⇌ Fe2+ + protoporphyrin IX  (system)
   Genes: hemH [WP_008863616.1]
   Rhea 22584; KEGG R00310

Subsystem: heme b biosynthesis II (anaerobic)